One subsystem of Model Exported from COBRA Toolbox (emilpaulitz/PCM), a genome-scale metabolic model of an organism or community that the file does not name: 13 reactions and 6 genes.

- H+, proton + Arogenate → H2O, water + CO2, carbon dioxide + Phenylalanine in the chloroplast. AGN dehydratase (EC 4.2.1.91), encoded by ATBur_0_1G17060.
- H+, proton + Arogenate → H2O, water + CO2, carbon dioxide + Phenylalanine in the chloroplast. AGN dehydratase (EC 4.2.1.91), encoded by ATBur_0_2G26980.
- H+, proton + Arogenate → H2O, water + CO2, carbon dioxide + Phenylalanine in the chloroplast. AGN dehydratase (EC 4.2.1.91), encoded by ATBur_0_3G16960.
- H+, proton + Arogenate → H2O, water + CO2, carbon dioxide + Phenylalanine in the chloroplast. AGN dehydratase (EC 4.2.1.91), encoded by ATBur_0_5G29420.
- H+, proton + Arogenate → H2O, water + CO2, carbon dioxide + Phenylalanine in the chloroplast. L-arogenate hydro-lyase (decarboxylating; L-phenylalanine-forming), encoded by ATBur_0_1G17060. Evidence and GPR from Uniprot or BRENDA
- H+, proton + Arogenate → H2O, water + CO2, carbon dioxide + Phenylalanine in the chloroplast. L-arogenate hydro-lyase (decarboxylating; L-phenylalanine-forming), encoded by ATBur_0_2G26980. Evidence and GPR from Uniprot or BRENDA
- H+, proton + Arogenate → H2O, water + CO2, carbon dioxide + Phenylalanine in the chloroplast. L-arogenate hydro-lyase (decarboxylating; L-phenylalanine-forming), encoded by ATBur_0_3G16960. Evidence and GPR from Uniprot or BRENDA
- Chorismate → Prephenate in the chloroplast. Chorismate pyruvatemutase (EC 5.4.99.5), encoded by ATBur_0_3G38050.
- Prephenate → Chorismate in the chloroplast. Chorismate pyruvatemutase (reversible) (EC 5.4.99.5), encoded by ATBur_0_3G38050.
- Aspartate + Prephenate → Oxaloacetate + Arogenate in the chloroplast. L-arogenate:2-oxoglutarate aminotransferase (reversible), encoded by ATBur_0_2G21850. Imported from aragem model, gpr from Uniprot
- Oxaloacetate + Arogenate → Aspartate + Prephenate in the chloroplast. L-arogenate:2-oxoglutarate aminotransferase, encoded by ATBur_0_2G21850. Imported from aragem model, gpr from Uniprot
- Glutamate + Prephenate → alpha-Ketoglutarate, 2-Oxoglutarate + Arogenate in the chloroplast. L-arogenate:2-oxoglutarate aminotransferase (reversible) (EC 2.6.1.79), encoded by ATBur_0_2G21850.
- alpha-Ketoglutarate, 2-Oxoglutarate + Arogenate → Glutamate + Prephenate in the chloroplast. L-arogenate:2-oxoglutarate aminotransferase (EC 2.6.1.79), encoded by ATBur_0_2G21850.

Subsystem: MetaCyc:L-phenylalanine biosynthesis II